SRR9206290.asm1 (Gibbons-Lab/2021_microbiome_course_data): Starch and sucrose metabolism
Organism: an organism or community that the file does not name
12 reactions and 9 genes.
The model file names no subsystems; reactions are grouped by the subsystem or pathway that their identifiers have in BiGG, VMH, KEGG or MetaCyc, so a group may be only a fragment of its pathway.

1. Beta-glucosidase (BGLA), EC 3.2.1.21, 3.2.1.74
   Cellobiose + H2O ⇌ 2 D-Glucose  (cytosol)
   Genes: k141_113_111 or k141_95_170
   KEGG R00306, R06104; MetaNetX MNXR96241

2. Maltose 6  phosphate glucosidase (MAL6PG), EC 3.2.1.122
   H2O + Maltose 6'-phosphate ⇌ D-Glucose 6-phosphate + D-Glucose  (cytosol)
   Rhea 20421, 20422; KEGG R00838, R06115; MetaNetX MNXR101336

3. Beta-glucoside kinase (BGLK)
   ATP + Cellobiose + H2O → ADP + D-Glucose 6-phosphate + D-Glucose + H+  (cytosol)
   Genes: k141_28_7
   MetaNetX MNXR96243

4. Glycogen synthase  ADPGlc   4 units (GLCS3_1)
   4 ADPglucose → 4 ADP + Glycogen 4 units linear glucan + 4 H+  (cytosol)

5. 1 4 alpha glucan branching enzyme  glyg4n   bglyg4n (GLBRAN3)
   Glycogen 4 units linear glucan → Branching glycogen 4 units  (cytosol)

6. Glycogen debranching enzyme  bglyg4n   glyg4n (GLDBRAN3)
   Branching glycogen 4 units → Glycogen 4 units linear glucan  (cytosol)
   Genes: k141_107_9

7. Isoamylase (ISOAML)
   Branching glycogen 4 units + H2O → Maltotetraose  (cytosol)
   Genes: k141_107_9

8. RXN-12960 (MAK)
   ATP + Maltose ⇌ ADP + H+ + Alpha-maltose 1-phosphate  (cytosol)
   Genes: k141_115_2

9. Maltosyltransferase  4 units specific (MALTT)
   2 Alpha-maltose 1-phosphate → Glycogen 4 units linear glucan + 2 Phosphate  (cytosol)

10. Alpha glucosidase (MALT), EC 3.2.1.20
   H2O + Maltose → 2 D-Glucose  (cytosol)
   Genes: k141_113_127 or k141_98_5
   KEGG R00028; MetaNetX MNXR101350

11. MNXR86162 (PEPA)
   Maltose + Phosphate → H2O + Maltose 6'-phosphate  (cytosol)
   Genes: k141_46_463

12. PGMT_2
   Beta D Glucose 1 phosphate → D-Glucose 6-phosphate  (cytosol)
   Genes: k141_70_9

Genes: k141_113_111, k141_95_170, k141_28_7, k141_107_9, k141_115_2, k141_113_127, k141_98_5, k141_46_463, k141_70_9